One subsystem of S. cerevisiae genome-scale model (GargoyleLizy/HPC_Python_parallel_subp), a genome-scale metabolic model of an organism or community that the file does not name: 11 reactions.

1. GTP cyclohydrolase-2, EC 3.5.4.25
   GTP -> 2,5-diamino-6-hydroxy-4-(5'-phosphoribosylamino)-pyrimidine + formate + diphosphate  (c)

2. 5-amino-6-(5-phosphoribosylamino)uracil reductase, EC 1.1.1.193
   2,5-diamino-6-hydroxy-4-(5'-phosphoribosylamino)-pyrimidine -> 5-amino-6-(5-phosphoribosylamino)uracil + NH3  (c)

3. 5-amino-6-(5-phosphoribosylamino)uracil reductase, EC 1.1.1.193
   5-amino-6-(5-phosphoribosylamino)uracil + NADPH -> 5-amino-6-(5'-phosphoribitylamino)uracil + NADP(+)  (c)

4. Pyrimidine phosphatase
   5-amino-6-(5'-phosphoribitylamino)uracil -> 4-(1-D-ribitylamino)-5-amino-2,6-dihydroxypyrimidine + phosphate  (c)

5. Riboflavin synthase alpha chain, EC 2.5.1.9
   4-(1-D-ribitylamino)-5-amino-2,6-dihydroxypyrimidine + 3,4-dihydroxy-2-butanone 4-phosphate -> 6,7-dimethyl-8-(1-D-ribityl)lumazine + phosphate  (c)

6. 3,4-dihydroxy-2-butanone-4-phosphate synthase
   D-ribulose 5-phosphate -> formate + 3,4-dihydroxy-2-butanone 4-phosphate  (c)

7. Riboflavin kinase, EC 2.7.1.26
   ATP + riboflavin -> ADP + FMN  (m)

8. FAD synthetase, EC 2.7.7.2
   ATP + FMN -> FAD + diphosphate  (m)

9. Acid phosphatase PHO11, EC 3.1.3.2
   FMN -> phosphate + riboflavin  (c)

10. Riboflavin kinase, EC 2.7.1.26
   ATP + riboflavin -> ADP + FMN  (c)

11. FAD synthetase, EC 2.7.7.2
   ATP + FMN -> FAD + diphosphate  (c)

Subsystem: Riboflavin metabolism